Carbon metabolism - Breoghania sp. L-A4
KEGG pathway brn01200
Organism: Breoghania sp. L-A4 (Prokaryotes > Bacteria > Alphaproteobacteria > Breoghania)
The steps and any description are KEGG's general ones. This genome's genes are matched to them by orthology.
Class: Pathway map

Citrate cycle (TCA cycle, Krebs cycle) (module M00009, complete in this genome)
1. Acetyl-CoA + Oxaloacetate <=> Citrate. Citrate + CoA <=> Acetyl-CoA + H2O + Oxaloacetate (R00351, EC 2.3.3.1). Catalysed by citrate synthase: gltA (D1F64_10570), D1F64_20805.
2. Citrate => Isocitrate. Citrate <=> cis-Aconitate + H2O (R01325, EC 4.2.1.3). Catalysed by aconitate hydratase A / 2-methylisocitrate dehydratase: acnA (D1F64_01135). Then: Isocitrate <=> cis-Aconitate + H2O (R01900, EC 4.2.1.3). Catalysed by aconitate hydratase A / 2-methylisocitrate dehydratase: acnA. Alternatively: Citrate <=> Isocitrate (R01324, EC 4.2.1.3). Catalysed by aconitate hydratase A / 2-methylisocitrate dehydratase: acnA.
3. Isocitrate => 2-Oxoglutarate. Isocitrate + NADP+ <=> Oxalosuccinate + NADPH + H+ (R01899, EC 1.1.1.42). Catalysed by isocitrate dehydrogenase: D1F64_15590, D1F64_15620. Then: Oxalosuccinate <=> 2-Oxoglutarate + CO2 (R00268, EC 1.1.1.42). Catalysed by isocitrate dehydrogenase: D1F64_15590, D1F64_15620. Alternatively: Isocitrate + NADP+ <=> 2-Oxoglutarate + CO2 + NADPH + H+ (R00267, EC 1.1.1.42). Catalysed by isocitrate dehydrogenase: D1F64_15590, D1F64_15620. Alternatively: Isocitrate + NAD+ <=> 2-Oxoglutarate + CO2 + NADH + H+ (R00709, EC 1.1.1.41). Catalysed by isocitrate dehydrogenase (NAD+): D1F64_16120.
4. 2-Oxoglutarate + Enzyme N6-(lipoyl)lysine => [Dihydrolipoyllysine-residue succinyltransferase] S-succinyldihydrolipoyllysine. 2-Oxoglutarate + Thiamin diphosphate <=> 3-Carboxy-1-hydroxypropyl-ThPP + CO2 (R00621, EC 1.2.4.2). Catalysed by 2-oxoglutarate dehydrogenase E1 component: D1F64_01885. Then: 3-Carboxy-1-hydroxypropyl-ThPP + Enzyme N6-(lipoyl)lysine <=> [Dihydrolipoyllysine-residue succinyltransferase] S-succinyldihydrolipoyllysine + Thiamin diphosphate (R03316, EC 1.2.4.2). Catalysed by 2-oxoglutarate dehydrogenase E1 component: D1F64_01885. Alternatively: 2-Oxoglutarate + Enzyme N6-(lipoyl)lysine <=> [Dihydrolipoyllysine-residue succinyltransferase] S-succinyldihydrolipoyllysine + CO2 (R01700, EC 1.2.4.2). Catalysed by 2-oxoglutarate dehydrogenase E1 component: D1F64_01885.
5. [Dihydrolipoyllysine-residue succinyltransferase] S-succinyldihydrolipoyllysine => Succinyl-CoA + Enzyme N6-(dihydrolipoyl)lysine. Succinyl-CoA + Enzyme N6-(dihydrolipoyl)lysine <=> CoA + [Dihydrolipoyllysine-residue succinyltransferase] S-succinyldihydrolipoyllysine (R02570, EC 2.3.1.61). Catalysed by 2-oxoglutarate dehydrogenase E2 component (dihydrolipoamide succinyltransferase): D1F64_01890.
6. Enzyme N6-(dihydrolipoyl)lysine => Enzyme N6-(lipoyl)lysine. Enzyme N6-(dihydrolipoyl)lysine + NAD+ <=> Enzyme N6-(lipoyl)lysine + NADH + H+ (R07618, EC 1.8.1.4). Catalysed by dihydrolipoyl dehydrogenase: D1F64_01900.
7. Succinyl-CoA <=> Succinate. ATP + Succinate + CoA <=> ADP + Orthophosphate + Succinyl-CoA (R00405, EC 6.2.1.5). Catalysed by succinyl-CoA synthetase alpha subunit: D1F64_01880, D1F64_14530; succinyl-CoA synthetase beta subunit: D1F64_01875, D1F64_14525.
8. Succinate <=> Fumarate. Quinone + Succinate <=> Hydroquinone + Fumarate (R02164, EC 1.3.5.1). Catalysed by succinate dehydrogenase flavoprotein subunit: D1F64_01815; succinate dehydrogenase iron-sulfur subunit: D1F64_01825; succinate dehydrogenase cytochrome b subunit: sdhC (D1F64_01805); succinate dehydrogenase membrane anchor subunit: sdhD (D1F64_01810).
9. Fumarate <=> (S)-Malate. (S)-Malate <=> Fumarate + H2O (R01082, EC 4.2.1.2). Catalysed by fumarate hydratase, class I: D1F64_08920; fumarate hydratase, class II: fumC (D1F64_16355).
10. (S)-Malate <=> Oxaloacetate. (S)-Malate + NAD+ <=> Oxaloacetate + NADH + H+ (R00342, EC 1.1.1.37). Catalysed by malate dehydrogenase: mdh (D1F64_01870).

Pentose phosphate pathway, non-oxidative phase, fructose-6P => ribose-5P (module M00007, complete in this genome)
1. D-Fructose 6-phosphate + D-Glyceraldehyde 3-phosphate <=> D-Erythrose 4-phosphate + D-Xylulose 5-phosphate (R01067, EC 2.2.1.1). Catalysed by transketolase: D1F64_11910, tkt (D1F64_19645), tkt (D1F64_20635).
2. D-Erythrose 4-phosphate + D-Fructose 6-phosphate <=> Sedoheptulose 7-phosphate + D-Glyceraldehyde 3-phosphate. Sedoheptulose 7-phosphate + D-Glyceraldehyde 3-phosphate <=> D-Erythrose 4-phosphate + D-Fructose 6-phosphate (R08575, EC 2.2.1.2). Catalysed by transaldolase: fsa (D1F64_01925).
3. Sedoheptulose 7-phosphate + D-Glyceraldehyde 3-phosphate <=> D-Ribose 5-phosphate + D-Xylulose 5-phosphate (R01641, EC 2.2.1.1). Catalysed by transketolase: D1F64_11910, tkt.
4. D-Xylulose 5-phosphate <=> D-Ribulose 5-phosphate. D-Ribulose 5-phosphate <=> D-Xylulose 5-phosphate (R01529, EC 5.1.3.1). Catalysed by ribulose-phosphate 3-epimerase: D1F64_20605.
5. D-Ribulose 5-phosphate <=> D-Ribose 5-phosphate. D-Ribose 5-phosphate <=> D-Ribulose 5-phosphate (R01056, EC 5.3.1.6). Catalysed by ribose 5-phosphate isomerase A: rpiA (D1F64_09865).

Cysteine biosynthesis, serine => cysteine (module M00021, complete in this genome)
1. L-Serine => O-Acetyl-L-serine. L-Serine + Acetyl-CoA <=> O-Acetyl-L-serine + CoA (R00586, EC 2.3.1.30). Catalysed by serine O-acetyltransferase: cysE (D1F64_15100).
2. O-Acetyl-L-serine + Hydrogen sulfide => L-Cysteine. O-Acetyl-L-serine + Hydrogen sulfide <=> L-Cysteine + Acetate (R00897, EC 2.5.1.47). Catalysed by cysteine synthase: cysK (D1F64_01210), D1F64_13835.

CAM (Crassulacean acid metabolism), light (module M00169, complete in this genome)
1. (S)-Malate <=> Pyruvate + CO2. (S)-Malate + NADP+ <=> Pyruvate + CO2 + NADPH + H+ (R00216, EC 1.1.1.40). Catalysed by malate dehydrogenase (oxaloacetate-decarboxylating)(NADP+): D1F64_01080, D1F64_05060.
2. Pyruvate => Phosphoenolpyruvate. ATP + Pyruvate + Orthophosphate <=> AMP + Phosphoenolpyruvate + Diphosphate (R00206, EC 2.7.9.1). Catalysed by pyruvate, orthophosphate dikinase: D1F64_15255.

Reductive pentose phosphate cycle (Calvin cycle) (module M00165, partly present)
1. CO2 + D-Ribulose 1,5-bisphosphate => 3-Phospho-D-glycerate. D-Ribulose 1,5-bisphosphate + CO2 + H2O <=> 2 3-Phospho-D-glycerate (R00024, EC 4.1.1.39). Catalysed by ribulose-bisphosphate carboxylase small chain: D1F64_20615.
2. 3-Phospho-D-glycerate <=> 3-Phospho-D-glyceroyl phosphate. ATP + 3-Phospho-D-glycerate <=> ADP + 3-Phospho-D-glyceroyl phosphate (R01512, EC 2.7.2.3). Catalysed by phosphoglycerate kinase: D1F64_19655.
3. 3-Phospho-D-glyceroyl phosphate <=> D-Glyceraldehyde 3-phosphate. D-Glyceraldehyde 3-phosphate + Orthophosphate + NAD+ <=> 3-Phospho-D-glyceroyl phosphate + NADH + H+ (R01061, EC 1.2.1.12). Catalysed by glyceraldehyde 3-phosphate dehydrogenase (phosphorylating): gap (D1F64_19650).
4. D-Glyceraldehyde 3-phosphate <=> Glycerone phosphate. Reaction R01015. No gene is listed for this step.
5. D-Glyceraldehyde 3-phosphate + Glycerone phosphate <=> D-Fructose 1,6-bisphosphate. D-Fructose 1,6-bisphosphate <=> Glycerone phosphate + D-Glyceraldehyde 3-phosphate (R01068, EC 4.1.2.13). Catalysed by fructose-bisphosphate aldolase, class I: D1F64_19660; fructose-bisphosphate aldolase, class II: D1F64_20625.
6. D-Fructose 1,6-bisphosphate => D-Fructose 6-phosphate. D-Fructose 1,6-bisphosphate + H2O <=> D-Fructose 6-phosphate + Orthophosphate (R00762, EC 3.1.3.11). Catalysed by fructose-1,6-bisphosphatase II / sedoheptulose-1,7-bisphosphatase: glpX (D1F64_14120).
7. D-Fructose 6-phosphate + D-Glyceraldehyde 3-phosphate <=> D-Erythrose 4-phosphate + D-Xylulose 5-phosphate. Reaction R01067 (D1F64_11910, tkt), as in step 1 of module M00007.
8. D-Erythrose 4-phosphate + Glycerone phosphate => Sedoheptulose 1,7-bisphosphate. Sedoheptulose 1,7-bisphosphate <=> Glycerone phosphate + D-Erythrose 4-phosphate (R01829, EC 4.1.2.13). Catalysed by fructose-bisphosphate aldolase, class I: D1F64_19660; fructose-bisphosphate aldolase, class II: D1F64_20625.
9. From the product of step 7: D-Erythrose 4-phosphate + D-Fructose 6-phosphate <=> Sedoheptulose 7-phosphate + D-Glyceraldehyde 3-phosphate. Reaction R08575 (fsa), as in step 2 of module M00007.
10. From the product of step 8: Sedoheptulose 1,7-bisphosphate => Sedoheptulose 7-phosphate. Sedoheptulose 1,7-bisphosphate + H2O <=> Sedoheptulose 7-phosphate + Orthophosphate (R01845, EC 3.1.3.11, 3.1.3.37). Catalysed by fructose-1,6-bisphosphatase II / sedoheptulose-1,7-bisphosphatase: glpX.
11. Sedoheptulose 7-phosphate + D-Glyceraldehyde 3-phosphate <=> D-Ribose 5-phosphate + D-Xylulose 5-phosphate. Reaction R01641 (D1F64_11910, tkt), as in step 3 of module M00007.
12. D-Ribose 5-phosphate <=> D-Ribulose 5-phosphate. Reaction R01056 (rpiA), as in step 5 of module M00007.
13. From the product of step 11: D-Xylulose 5-phosphate <=> D-Ribulose 5-phosphate. Reaction R01529 (D1F64_20605), as in step 4 of module M00007.
14. D-Ribulose 5-phosphate => D-Ribulose 1,5-bisphosphate. ATP + D-Ribulose 5-phosphate <=> ADP + D-Ribulose 1,5-bisphosphate (R01523, EC 2.7.1.19). Catalysed by phosphoribulokinase: D1F64_20640.

Ethylmalonyl pathway (module M00373, partly present)
1. Acetyl-CoA <=> Acetoacetyl-CoA. 2 Acetyl-CoA <=> CoA + Acetoacetyl-CoA (R00238, EC 2.3.1.9). Catalysed by acetyl-CoA C-acetyltransferase: D1F64_00775, D1F64_03565, D1F64_05850, D1F64_08175, D1F64_22335.
2. Acetoacetyl-CoA <=> (R)-3-Hydroxybutanoyl-CoA. (R)-3-Hydroxybutanoyl-CoA + NADP+ <=> Acetoacetyl-CoA + NADPH + H+ (R01977, EC 1.1.1.36). Catalysed by acetoacetyl-CoA reductase: phbB (D1F64_00780).
3. (R)-3-Hydroxybutanoyl-CoA <=> Crotonoyl-CoA. (R)-3-Hydroxybutanoyl-CoA <=> Crotonoyl-CoA + H2O (R03027, EC 4.2.1.55). Catalysed by 3-hydroxybutyryl-CoA dehydratase: D1F64_04520.
4. Crotonoyl-CoA => (2S)-Ethylmalonyl-CoA. Reaction R09291. No gene is listed for this step.
5. (2S)-Ethylmalonyl-CoA <=> (2R)-Ethylmalonyl-CoA (R09979, EC 5.1.99.1). Catalysed by methylmalonyl-CoA/ethylmalonyl-CoA epimerase: mce (D1F64_10450).
6. (2R)-Ethylmalonyl-CoA => (2S)-Methylsuccinyl-CoA. Reaction R09292. No gene is listed for this step.
7. (2S)-Methylsuccinyl-CoA => 2-Methylfumaryl-CoA. (2S)-Methylsuccinyl-CoA + Electron-transferring flavoprotein <=> 2-Methylfumaryl-CoA + Reduced electron-transferring flavoprotein (R09293, EC 1.3.8.12). Catalysed by (2S)-methylsuccinyl-CoA dehydrogenase: D1F64_21120.
8. 2-Methylfumaryl-CoA <=> L-erythro-3-Methylmalyl-CoA. L-erythro-3-Methylmalyl-CoA <=> 2-Methylfumaryl-CoA + H2O (R05076, EC 4.2.1.148). Catalysed by 2-methylfumaryl-CoA hydratase: D1F64_22685.
9. L-erythro-3-Methylmalyl-CoA <=> Propanoyl-CoA + Glyoxylate. Propanoyl-CoA + Glyoxylate <=> L-erythro-3-Methylmalyl-CoA (R00934, EC 4.1.3.24). Catalysed by malyl-CoA/(S)-citramalyl-CoA lyase: D1F64_11585.
10. Glyoxylate <=> L-Malyl-CoA. L-Malyl-CoA <=> Acetyl-CoA + Glyoxylate (R00473, EC 4.1.3.24). Catalysed by malyl-CoA/(S)-citramalyl-CoA lyase: D1F64_11585.
11. L-Malyl-CoA => (S)-Malate. Reaction R10612. No gene is listed for this step.
12. From the product of step 9: Propanoyl-CoA => (S)-Methylmalonyl-CoA. ATP + Propanoyl-CoA + HCO3- <=> ADP + Orthophosphate + (S)-Methylmalonyl-CoA (R01859, EC 6.4.1.3). Catalysed by propionyl-CoA carboxylase alpha subunit: D1F64_13335.
13. (S)-Methylmalonyl-CoA => (R)-Methylmalonyl-CoA. (R)-Methylmalonyl-CoA <=> (S)-Methylmalonyl-CoA (R02765, EC 5.1.99.1). Catalysed by methylmalonyl-CoA/ethylmalonyl-CoA epimerase: mce.
14. (R)-Methylmalonyl-CoA <=> Succinyl-CoA (R00833, EC 5.4.99.2). Catalysed by methylmalonyl-CoA mutase: D1F64_07295.

3-Hydroxypropionate bi-cycle (module M00376, partly present)
1. Acetyl-CoA => Malonyl-CoA. ATP + Acetyl-CoA + HCO3- <=> ADP + Orthophosphate + Malonyl-CoA (R00742, EC 6.4.1.2). Catalysed by acetyl-CoA carboxylase, biotin carboxylase subunit: accC (D1F64_09685); acetyl-CoA carboxylase carboxyl transferase subunit alpha: D1F64_22695; acetyl-CoA carboxylase carboxyl transferase subunit beta: D1F64_01050; acetyl-CoA carboxylase biotin carboxyl carrier protein: D1F64_09690.
2. Malonyl-CoA => 3-Oxopropanoate. Reaction R00740. No gene is listed for this step.
3. 3-Oxopropanoate => 3-Hydroxypropanoate. Reaction R09289. No gene is listed for this step.
4. 3-Hydroxypropanoate => 3-Hydroxypropionyl-CoA. Reaction R09286. No gene is listed for this step.
5. 3-Hydroxypropionyl-CoA => Propenoyl-CoA. 3-Hydroxypropionyl-CoA <=> Propenoyl-CoA + H2O (R03045, EC 4.2.1.17). Catalysed by 3-hydroxyacyl-CoA dehydrogenase / enoyl-CoA hydratase / 3-hydroxybutyryl-CoA epimerase: D1F64_05870.
6. Propenoyl-CoA => Propanoyl-CoA. Reaction R00919. No gene is listed for this step.
7. Propanoyl-CoA => (S)-Methylmalonyl-CoA. Reaction R01859 (D1F64_13335), as in step 12 of module M00373.
8. (S)-Methylmalonyl-CoA => (R)-Methylmalonyl-CoA. Reaction R02765 (mce), as in step 13 of module M00373.
9. (R)-Methylmalonyl-CoA => Succinyl-CoA. Reaction R00833 (D1F64_07295), as in step 14 of module M00373.
10. Succinyl-CoA <=> Succinate. Reaction R00406. No gene is listed for this step.
11. Succinate <=> Fumarate. Reaction R02164 (D1F64_01815, D1F64_01825, sdhC, sdhD), as in step 8 of module M00009.
12. Fumarate <=> (S)-Malate. Reaction R01082 (D1F64_08920, fumC), as in step 9 of module M00009.
13. (S)-Malate <=> L-Malyl-CoA. Reaction R00406. No gene is listed for this step.
14. L-Malyl-CoA <=> Acetyl-CoA + Glyoxylate. Reaction R00473 (D1F64_11585), as in step 10 of module M00373.
15. From the product of step 6: Propanoyl-CoA <=> L-erythro-3-Methylmalyl-CoA. Reaction R00934 (D1F64_11585), as in step 9 of module M00373.
16. L-erythro-3-Methylmalyl-CoA <=> 2-Methylfumaryl-CoA. Reaction R05076 (D1F64_22685), as in step 8 of module M00373.
17. 2-Methylfumaryl-CoA => 3-Methylfumaryl-CoA. Reaction R09283. No gene is listed for this step.
18. 3-Methylfumaryl-CoA => (3S)-Citramalyl-CoA. Reaction R09282. No gene is listed for this step.
19. (3S)-Citramalyl-CoA <=> Acetyl-CoA + Pyruvate (R00237, EC 4.1.3.25). Catalysed by malyl-CoA/(S)-citramalyl-CoA lyase: D1F64_11585.

Pentose phosphate pathway (Pentose phosphate cycle) (module M00004, partly present)
1. beta-D-Glucose 6-phosphate => D-Glucono-1,5-lactone 6-phosphate. beta-D-Glucose 6-phosphate + NADP+ <=> D-Glucono-1,5-lactone 6-phosphate + NADPH + H+ (R02736, EC 1.1.1.363, 1.1.1.49). Catalysed by glucose-6-phosphate 1-dehydrogenase: zwf (D1F64_22170). Alternatively: beta-D-Glucose 6-phosphate + NAD+ <=> D-Glucono-1,5-lactone 6-phosphate + NADH + H+ (R10907, EC 1.1.1.363). Catalysed by glucose-6-phosphate 1-dehydrogenase: zwf.
2. D-Glucono-1,5-lactone 6-phosphate => 6-Phospho-D-gluconate. D-Glucono-1,5-lactone 6-phosphate + H2O <=> 6-Phospho-D-gluconate (R02035, EC 3.1.1.31). Catalysed by 6-phosphogluconolactonase: pgl (D1F64_22165).
3. 6-Phospho-D-gluconate => D-Ribulose 5-phosphate. Reaction R01528 or R10221. No gene is listed for this step.
4. D-Ribulose 5-phosphate <=> D-Xylulose 5-phosphate. Reaction R01529 (D1F64_20605), as in step 4 of module M00007.
5. From the product of step 3: D-Ribulose 5-phosphate <=> D-Ribose 5-phosphate. Reaction R01056 (rpiA), as in step 5 of module M00007.
6. D-Ribose 5-phosphate + D-Xylulose 5-phosphate <=> Sedoheptulose 7-phosphate + D-Glyceraldehyde 3-phosphate. Reaction R01641 (D1F64_11910, tkt), as in step 3 of module M00007.
7. Sedoheptulose 7-phosphate + D-Glyceraldehyde 3-phosphate <=> D-Erythrose 4-phosphate + D-Fructose 6-phosphate. Reaction R08575 (fsa), as in step 2 of module M00007.
8. D-Erythrose 4-phosphate + D-Xylulose 5-phosphate <=> D-Fructose 6-phosphate + D-Glyceraldehyde 3-phosphate. Reaction R01067 (D1F64_11910, tkt), as in step 1 of module M00007.
9. D-Fructose 6-phosphate <=> alpha-D-Glucose 6-phosphate. Reaction R13199. No gene is listed for this step.
10. alpha-D-Glucose 6-phosphate => beta-D-Glucose 6-phosphate. Reaction R02739. No gene is listed for this step.

Glycolysis (Embden-Meyerhof pathway), glucose => pyruvate (module M00001, partly present)
1. alpha-D-Glucose => alpha-D-Glucose 6-phosphate. ATP + alpha-D-Glucose <=> ADP + alpha-D-Glucose 6-phosphate (R01786, EC 2.7.1.2). Catalysed by glucokinase: D1F64_03000, glk (D1F64_18470).
2. alpha-D-Glucose 6-phosphate <=> D-Fructose 6-phosphate. Reaction R13199. No gene is listed for this step.
3. D-Fructose 6-phosphate => D-Fructose 1,6-bisphosphate. Reaction R00756 or R05805. No gene is listed for this step.
4. D-Fructose 1,6-bisphosphate <=> Glycerone phosphate + D-Glyceraldehyde 3-phosphate. Reaction R01068 (D1F64_19660, D1F64_20625), as in step 5 of module M00165.
5. Glycerone phosphate <=> D-Glyceraldehyde 3-phosphate. Reaction R01015. No gene is listed for this step.
6. D-Glyceraldehyde 3-phosphate <=> 3-Phospho-D-glyceroyl phosphate. Reaction R01061 (gap), as in step 3 of module M00165.
7. 3-Phospho-D-glyceroyl phosphate <=> 3-Phospho-D-glycerate. Reaction R01512 (D1F64_19655), as in step 2 of module M00165.
8. 3-Phospho-D-glycerate <=> 2-Phospho-D-glycerate. 2-Phospho-D-glycerate <=> 3-Phospho-D-glycerate (R01518, EC 5.4.2.11). Catalysed by 2,3-bisphosphoglycerate-dependent phosphoglycerate mutase: D1F64_01720.
9. 2-Phospho-D-glycerate <=> Phosphoenolpyruvate. 2-Phospho-D-glycerate <=> Phosphoenolpyruvate + H2O (R00658, EC 4.2.1.11). Catalysed by enolase 1/2/3: D1F64_11535.
10. Phosphoenolpyruvate => Pyruvate. ATP + Pyruvate <=> ADP + Phosphoenolpyruvate (R00200, EC 2.7.1.40). Catalysed by pyruvate kinase: pyk (D1F64_19890).

Formaldehyde assimilation, serine pathway (module M00346, partly present)
1. Glycine => L-Serine. 5,10-Methylenetetrahydrofolate + Glycine + H2O <=> Tetrahydrofolate + L-Serine (R00945, EC 2.1.2.1). Catalysed by glycine hydroxymethyltransferase: D1F64_09555.
2. L-Serine => Hydroxypyruvate. L-Serine + Glyoxylate <=> Hydroxypyruvate + Glycine (R00588, EC 2.6.1.45). Catalysed by alanine-glyoxylate transaminase / serine-glyoxylate transaminase / serine-pyruvate transaminase: D1F64_09825, D1F64_17090, D1F64_20230.
3. Hydroxypyruvate => D-Glycerate. Reaction R01388. No gene is listed for this step.
4. D-Glycerate => 2-Phospho-D-glycerate. D-Glycerate + ATP <=> 2-Phospho-D-glycerate + ADP (R08572, EC 2.7.1.165). Catalysed by glycerate 2-kinase: D1F64_19880.
5. 2-Phospho-D-glycerate <=> Phosphoenolpyruvate. Reaction R00658 (D1F64_11535), as in step 9 of module M00001.
6. Phosphoenolpyruvate => Oxaloacetate. Reaction R00345. No gene is listed for this step.
7. Oxaloacetate <=> (S)-Malate. Reaction R00342 (mdh), as in step 10 of module M00009.
8. (S)-Malate => L-Malyl-CoA. Reaction R01256. No gene is listed for this step.
9. L-Malyl-CoA <=> Glyoxylate. Reaction R00473 (D1F64_11585), as in step 10 of module M00373.
10. Glyoxylate => Glycine. Reaction R00588 (D1F64_09825, D1F64_17090, D1F64_20230), as in step 2 of module M00346.

Glycine cleavage system (module M00621, partly present)
1. Glycine + Lipoylprotein <=> [Protein]-S8-aminomethyldihydrolipoyllysine + CO2 (R03425, EC 1.4.4.2). Catalysed by glycine cleavage system P protein (glycine dehydrogenase) subunit 1: D1F64_04880; glycine cleavage system P protein (glycine dehydrogenase) subunit 2: D1F64_04885.
2. [Protein]-S8-aminomethyldihydrolipoyllysine + Tetrahydrofolate => Dihydrolipoylprotein + 5,10-Methylenetetrahydrofolate + Ammonia. Reaction R04125. No gene is listed for this step.
3. Dihydrolipoylprotein => Lipoylprotein. Dihydrolipoylprotein + NAD+ <=> Lipoylprotein + NADH + H+ (R03815, EC 1.8.1.4). Catalysed by dihydrolipoyl dehydrogenase: D1F64_01900.
4. From the substrate of step 2: Glycine + Tetrahydrofolate => Ammonia + 5,10-Methylenetetrahydrofolate. Glycine + Tetrahydrofolate + NAD+ <=> 5,10-Methylenetetrahydrofolate + Ammonia + CO2 + NADH + H+ (R01221, EC 1.4.1.27). Catalysed by glycine cleavage system P protein (glycine dehydrogenase) subunit 1: D1F64_04880; glycine cleavage system P protein (glycine dehydrogenase) subunit 2: D1F64_04885; dihydrolipoyl dehydrogenase: D1F64_01900; glycine cleavage system H protein: gcvH (D1F64_04875).

Further reactions
Crotonoyl-CoA <=> (S)-3-Hydroxybutanoyl-CoA. (S)-3-Hydroxybutanoyl-CoA <=> Crotonoyl-CoA + H2O (R03026, EC 4.2.1.150, 4.2.1.17). Catalysed by short-chain-enoyl-CoA hydratase: D1F64_17070; 3-hydroxyacyl-CoA dehydrogenase / enoyl-CoA hydratase / 3-hydroxybutyryl-CoA epimerase: D1F64_05870.
(S)-3-Hydroxybutanoyl-CoA <=> Acetoacetyl-CoA. (S)-3-Hydroxybutanoyl-CoA + NAD+ <=> Acetoacetyl-CoA + NADH + H+ (R01975, EC 1.1.1.35). Catalysed by 3-hydroxyacyl-CoA dehydrogenase / enoyl-CoA hydratase / 3-hydroxybutyryl-CoA epimerase: D1F64_05870.
Pyruvate => Phosphoenolpyruvate. ATP + Pyruvate + H2O <=> AMP + Phosphoenolpyruvate + Orthophosphate (R00199, EC 2.7.9.2). Catalysed by pyruvate, water dikinase: D1F64_18475.
D-Ribulose 1,5-bisphosphate => 2-Phosphoglycolate + 3-Phospho-D-glycerate. D-Ribulose 1,5-bisphosphate + Oxygen <=> 3-Phospho-D-glycerate + 2-Phosphoglycolate (R03140, EC 4.1.1.39). Catalysed by ribulose-bisphosphate carboxylase small chain: D1F64_20615.
Glyoxylate + L-Glutamate => 2-Oxoglutarate + Glycine. Glycine + 2-Oxoglutarate <=> Glyoxylate + L-Glutamate (R00372, EC 2.6.1.44). Catalysed by alanine-glyoxylate transaminase / serine-glyoxylate transaminase / serine-pyruvate transaminase: D1F64_09825, D1F64_17090, D1F64_20230.
Glyoxylate => Glycine. L-Alanine + Glyoxylate <=> Pyruvate + Glycine (R00369, EC 2.6.1.44). Catalysed by alanine-glyoxylate transaminase / serine-glyoxylate transaminase / serine-pyruvate transaminase: D1F64_09825, D1F64_17090, D1F64_20230.
(S)-Malate <=> Pyruvate. (S)-Malate + NAD+ <=> Pyruvate + CO2 + NADH + H+ (R00214, EC 1.1.1.38). Catalysed by malate dehydrogenase (oxaloacetate-decarboxylating): D1F64_18930.
Acetate <=> Acetyl phosphate. ATP + Acetate <=> ADP + Acetyl phosphate (R00315, EC 2.7.2.1). Catalysed by acetate kinase: D1F64_00990.
Acetate => Acetyl-CoA. ATP + Acetate + CoA <=> AMP + Diphosphate + Acetyl-CoA (R00235, EC 6.2.1.1). Catalysed by acetyl-CoA synthetase: acs (D1F64_00260), D1F64_18960, D1F64_22800.
Formate + Tetrahydrofolate => 10-Formyltetrahydrofolate. Tetrahydrofolate + Formate + ATP <=> ADP + Orthophosphate + 10-Formyltetrahydrofolate (R00943, EC 6.3.4.3). Catalysed by formate--tetrahydrofolate ligase: D1F64_14485.
10-Formyltetrahydrofolate => 5,10-Methenyltetrahydrofolate. 5,10-Methenyltetrahydrofolate + H2O <=> 10-Formyltetrahydrofolate + H+ (R01655, EC 3.5.4.9). Catalysed by methylenetetrahydrofolate dehydrogenase (NADP+) / methenyltetrahydrofolate cyclohydrolase: folD (D1F64_21995).
5,10-Methenyltetrahydrofolate => 5,10-Methylenetetrahydrofolate. 5,10-Methylenetetrahydrofolate + NADP+ <=> 5,10-Methenyltetrahydrofolate + NADPH (R01220, EC 1.5.1.5). Catalysed by methylenetetrahydrofolate dehydrogenase (NADP+) / methenyltetrahydrofolate cyclohydrolase: folD.
5,10-Methylenetetrahydrofolate => 5-Methyltetrahydrofolate. 5-Methyltetrahydrofolate + NAD+ <=> 5,10-Methylenetetrahydrofolate + NADH + H+ (R07168, EC 1.5.1.54). Catalysed by methylenetetrahydrofolate reductase (NADH): D1F64_14030, metF (D1F64_16775).
3-Oxopropanoate => Acetyl-CoA. 3-Oxopropanoate + CoA + NAD+ <=> Acetyl-CoA + CO2 + NADH + H+ (R00705, EC 1.2.1.18, 1.2.1.27). Catalysed by malonate-semialdehyde dehydrogenase (acetylating) / methylmalonate-semialdehyde dehydrogenase: mmsA (D1F64_08165).
3-Oxopropanoate => Acetyl-CoA. 3-Oxopropanoate + CoA + NADP+ <=> Acetyl-CoA + CO2 + NADPH + H+ (R00706, EC 1.2.1.18). Catalysed by malonate-semialdehyde dehydrogenase (acetylating) / methylmalonate-semialdehyde dehydrogenase: mmsA.
2-Dehydro-3-deoxy-6-phospho-D-gluconate <=> D-Glyceraldehyde 3-phosphate + Pyruvate (R05605, EC 4.1.2.14). Catalysed by 2-dehydro-3-deoxyphosphogluconate aldolase / (4S)-4-hydroxy-2-oxoglutarate aldolase: eda (D1F64_05995).
Oxaloacetate => Phosphoenolpyruvate. ATP + Oxaloacetate <=> ADP + Phosphoenolpyruvate + CO2 (R00341, EC 4.1.1.49). Catalysed by phosphoenolpyruvate carboxykinase (ATP): D1F64_02180.
O-Phospho-L-serine => L-Serine. O-Phospho-L-serine + H2O <=> L-Serine + Orthophosphate (R00582, EC 3.1.3.3). Catalysed by phosphoserine phosphatase: serB (D1F64_16305).
D-Ribose 5-phosphate <=> 5-Phospho-alpha-D-ribose 1-diphosphate. ATP + D-Ribose 5-phosphate <=> AMP + 5-Phospho-alpha-D-ribose 1-diphosphate (R01049, EC 2.7.6.1). Catalysed by ribose-phosphate pyrophosphokinase: D1F64_17350.
(Z)-But-2-ene-1,2,3-tricarboxylate <=> (2S,3R)-3-Hydroxybutane-1,2,3-tricarboxylate. (2S,3R)-3-Hydroxybutane-1,2,3-tricarboxylate <=> (Z)-But-2-ene-1,2,3-tricarboxylate + H2O (R04425, EC 4.2.1.99). Catalysed by aconitate hydratase A / 2-methylisocitrate dehydratase: acnA.
(S)-Malate <=> Acetyl-CoA + Glyoxylate. (S)-Malate + CoA <=> Acetyl-CoA + H2O + Glyoxylate (R00472, EC 2.3.3.9). Catalysed by malate synthase: D1F64_08205.
Pyruvate => Acetyl-CoA. Pyruvate + CoA + NAD+ <=> Acetyl-CoA + CO2 + NADH + H+ (R00209, EC 1.2.1.104). Catalysed by pyruvate dehydrogenase E1 component subunit alpha: pdhA (D1F64_11040); pyruvate dehydrogenase E1 component subunit beta: D1F64_11045; dihydrolipoyl dehydrogenase: D1F64_01900; pyruvate dehydrogenase E2 component (dihydrolipoyllysine-residue acetyltransferase): D1F64_10205, D1F64_11050.
Succinate semialdehyde <=> 4-Hydroxybutanoic acid. 4-Hydroxybutanoic acid + NAD+ <=> Succinate semialdehyde + NADH + H+ (R01644, EC 1.1.1.61). Catalysed by 4-hydroxybutyrate dehydrogenase: D1F64_18695.
(S)-3-Hydroxybutanoyl-CoA <=> Acetoacetyl-CoA. (S)-3-Hydroxybutanoyl-CoA + NADP+ <=> Acetoacetyl-CoA + NADPH + H+ (R01976, EC 1.1.1.157). Catalysed by 3-hydroxybutyryl-CoA dehydrogenase: D1F64_00055, D1F64_21875.
2-Oxoglutarate => Succinyl-CoA. 2-Oxoglutarate + CoA + NAD+ <=> Succinyl-CoA + CO2 + NADH + H+ (R08549, EC 1.2.1.105). Catalysed by 2-oxoglutarate dehydrogenase E1 component: D1F64_01885; dihydrolipoyl dehydrogenase: D1F64_01900; 2-oxoglutarate dehydrogenase E2 component (dihydrolipoamide succinyltransferase): D1F64_01890.
L-Serine => Ammonia + Pyruvate. L-Serine <=> Pyruvate + Ammonia (R00220, EC 4.3.1.17, 4.3.1.19). Catalysed by L-serine dehydratase: D1F64_13710; threonine dehydratase: D1F64_09500, eutB (D1F64_10795), D1F64_15975.
Formate => CO2. Formate + NAD+ <=> H+ + CO2 + NADH (R00519, EC 1.17.1.9). Catalysed by formate dehydrogenase major subunit: D1F64_01340, D1F64_18545; formate dehydrogenase iron-sulfur subunit: D1F64_08775, D1F64_18550; formate dehydrogenase subunit delta: D1F64_18540; formate dehydrogenase subunit gamma: D1F64_08780, D1F64_18555; formate dehydrogenase beta subunit: D1F64_01345.
Formaldehyde => Formate. S-Formylglutathione + H2O <=> Formate + Glutathione (R00527, EC 3.1.2.12). Catalysed by S-formylglutathione hydrolase: fghA (D1F64_06445).
Formaldehyde => Formate. Glutathione + Formaldehyde <=> S-(Hydroxymethyl)glutathione (R06982, EC 4.4.1.22). Catalysed by S-(hydroxymethyl)glutathione synthase: gfa (D1F64_20380).
Formaldehyde => Formate. S-(Hydroxymethyl)glutathione + NAD+ <=> S-Formylglutathione + NADH + H+ (R06983, EC 1.1.1.284). Catalysed by S-(hydroxymethyl)glutathione dehydrogenase / alcohol dehydrogenase: D1F64_06435.
Formamide => Formate + Ammonia. Formamide + H2O <=> Formate + Ammonia (R00524, EC 3.5.1.49). Catalysed by formamidase: D1F64_13975.
Links beta-D-Glucose and D-Glucono-1,5-lactone. beta-D-Glucose + NAD+ <=> D-Glucono-1,5-lactone + NADH + H+ (R01520, EC 1.1.1.47). Catalysed by glucose 1-dehydrogenase: D1F64_19740.
Links beta-D-Glucose and D-Glucono-1,5-lactone. beta-D-Glucose + NADP+ <=> D-Glucono-1,5-lactone + NADPH + H+ (R01521, EC 1.1.1.47). Catalysed by glucose 1-dehydrogenase: D1F64_19740.

Modules complete in this genome
Cysteine biosynthesis, serine => cysteine (M00021)
Citrate cycle, first carbon oxidation, oxaloacetate => 2-oxoglutarate (M00010)
Citrate cycle, second carbon oxidation, 2-oxoglutarate => oxaloacetate (M00011)
PRPP biosynthesis, ribose-5P => PRPP (M00005)
Pentose phosphate pathway, non-oxidative phase, fructose-6P => ribose-5P (M00007)
Citrate cycle (TCA cycle, Krebs cycle) (M00009)
Pyruvate oxidation, pyruvate => acetyl-CoA (M00307)
CAM (Crassulacean acid metabolism), light (M00169)
